AGORA2 Actinomyces sp ph3: Glycerophospholipid metabolism
Organism: Actinomyces sp ph3
100 reactions and 13 genes.

reaction | equation | compartment | EC | gene rule | PMID
ACOAAGPAT140: myristoyl-1-acylglycerol-3-phosphate O-acyltransferase | 1-tetradecanoyl-sn-glycerol 3-phosphate + Tetradecanoyl-CoA (n-C14:0CoA) → CoA + 1,2-ditetradecanoyl-sn-glycerol 3-phosphate | cytosol | 2.3.1.51 | HGAS_RS02240 | -
DASYN140: CDP-diacylglycerol synthetase (n-C14:0) | CTP + H+ + 1,2-ditetradecanoyl-sn-glycerol 3-phosphate → CDP-1,2-ditetradecanoylglycerol + Diphosphate | cytosol | 2.7.7.41 | HGAS_RS06800 | -
PGSA140: Phosphatidylglycerol synthase (n-C14:0) | CDP-1,2-ditetradecanoylglycerol + Glycerol 3-phosphate → CMP + H+ + Phosphatidylglycerophosphate (ditetradecanoyl, n-C14:0) | cytosol | 2.7.8.5 | HGAS_RS07415 | -
ACOAAGPAT160: palmitoyl-1-acylglycerol-3-phosphate O-acyltransferase | 1-hexadecanoyl-sn-glycerol 3-phosphate + Palmitoyl-CoA (n-C16:0CoA) → CoA + 1,2-dihexadecanoyl-sn-glycerol 3-phosphate | cytosol | 2.3.1.51 | HGAS_RS02240 | -
DASYN160: CDP-diacylglycerol synthetase (n-C16:0) | CTP + H+ + 1,2-dihexadecanoyl-sn-glycerol 3-phosphate → CDP-1,2-dihexadecanoylglycerol + Diphosphate | cytosol | 2.7.7.41 | HGAS_RS06800 | -
PGSA160: Phosphatidylglycerol synthase (n-C16:0) | CDP-1,2-dihexadecanoylglycerol + Glycerol 3-phosphate → CMP + H+ + Phosphatidylglycerophosphate (dihexadecanoyl, n-C16:0) | cytosol | 2.7.8.5 | HGAS_RS07415 | -
ACOAAGPATAI15: anteisopentadecanoyl-1-acylglycerol-3-phosphate O-acyltransferase | 1-anteisopentadecanoyl-sn-glycerol 3-phosphate (12-methyl-tetradecanoyl, anteiso-C15) + fa4coa,Anteiso-C15:0 CoA Anteisopentadecanoyl-CoA → CoA + H+ + 1,2-dianteisopentadecanoyl-sn-glycerol 3-phosphate (12-methyl-tetradecanoyl, anteiso-C15) | cytosol | 2.3.1.51 | HGAS_RS02240 | -
DASYNAI15: anteisopentadecanoyl-phosphatidate cytidylyltransferase | CTP + H+ + 1,2-dianteisopentadecanoyl-sn-glycerol 3-phosphate (12-methyl-tetradecanoyl, anteiso-C15) → CDP-1,2-dianteisopentadecanoylglycerol (12-methyl-tetradecanoyl, anteiso-C15) + Diphosphate | cytosol | 2.7.7.41 | HGAS_RS06800 | -
PGSAAI15: anteisopentadecanoyl-CDPdiacylglycerolsn-glycerol-3-phosphate 3-phosphatidyltransferase | CDP-1,2-dianteisopentadecanoylglycerol (12-methyl-tetradecanoyl, anteiso-C15) + Glycerol 3-phosphate → CMP + H+ + Phosphatidylglycerophosphate (12-methyl-tetradecanoyl, anteiso-C15) | cytosol | 2.7.8.5 | HGAS_RS07415 | -
ACOAAGPATAI17: anteisoheptadecanoyl-1-acylglycerol-3-phosphate O-acyltransferase | 1-anteisoheptadecanoyl-sn-glycerol 3-phosphate (14-methyl-hexadecanoyl, anteiso-C17) + fa12coa,Anteiso-C17:0 CoA Anteisoheptadecanoyl-CoA → CoA + 1,2-dianteisoheptadecanoyl-sn-glycerol 3-phosphate (14-methyl-hexadecanoyl, anteiso-C17) | cytosol | 2.3.1.51 | HGAS_RS02240 | -
DASYNAI17: anteisoheptadecanoyl-phosphatidate cytidylyltransferase | CTP + H+ + 1,2-dianteisoheptadecanoyl-sn-glycerol 3-phosphate (14-methyl-hexadecanoyl, anteiso-C17) → CDP-1,2-dianteisoheptadecanoylglycerol (14-methyl-hexadecanoyl, anteiso-C17) + Diphosphate | cytosol | 2.7.7.41 | HGAS_RS06800 | -
PGSAAI17: anteisoheptadecanoyl-CDPdiacylglycerolsn-glycerol-3-phosphate 3-phosphatidyltransferase | CDP-1,2-dianteisoheptadecanoylglycerol (14-methyl-hexadecanoyl, anteiso-C17) + Glycerol 3-phosphate → CMP + H+ + Phosphatidylglycerophosphate (14-methyl-hexadecanoyl, anteiso-C17) | cytosol | 2.7.8.5 | HGAS_RS07415 | -
ACOAAGPATI14: isotetradecanoyl-1-acylglycerol-3-phosphate O-acyltransferase | 1-isotetradecanoyl-sn-glycerol 3-phosphate (12-methyl-tridecanoyl, iso-C14) + fa1coa,Iso-C14:0 CoA Isotetradecanoyl-CoA → CoA + H+ + 1,2-diisotetradecanoyl-sn-glycerol 3-phosphate (12-methyl-tridecanoyl, iso-C14) | cytosol | 2.3.1.51 | HGAS_RS02240 | -
DASYNI14: isotetradecanoyl-phosphatidate cytidylyltransferase | CTP + H+ + 1,2-diisotetradecanoyl-sn-glycerol 3-phosphate (12-methyl-tridecanoyl, iso-C14) → CDP-1,2-diisotetradecanoylglycerol (12-methyl-tridecanoyl, iso-C14) + Diphosphate | cytosol | 2.7.7.41 | HGAS_RS06800 | -
PGSAI14: isotetradecanoyl-CDPdiacylglycerolsn-glycerol-3-phosphate 3-phosphatidyltransferase | CDP-1,2-diisotetradecanoylglycerol (12-methyl-tridecanoyl, iso-C14) + Glycerol 3-phosphate → CMP + H+ + Phosphatidylglycerophosphate (12-methyltridecanoyl, iso-C14) | cytosol | 2.7.8.5 | HGAS_RS07415 | -
ACOAAGPATI15: isopentadecanoyl-1-acylglycerol-3-phosphate O-acyltransferase | 1-isopentadecanoyl-sn-glycerol 3-phosphate (13-methyl-tetradecanoyl, iso-C15) + fa3coa,Iso-C15:0 CoA Isopentadecanoyl-CoA → CoA + H+ + 1,2-diisopentadecanoyl-sn-glycerol 3-phosphate (13-methyl-tetradecanoyl, iso-C15) | cytosol | 2.3.1.51 | HGAS_RS02240 | -
DASYNI15: isopentadecanoyl-phosphatidate cytidylyltransferase | CTP + H+ + 1,2-diisopentadecanoyl-sn-glycerol 3-phosphate (13-methyl-tetradecanoyl, iso-C15) → CDP-1,2-diisopentadecanoylglycerol (13-methyl-tetradecanoyl, iso-C15) + Diphosphate | cytosol | 2.7.7.41 | HGAS_RS06800 | -
PGSAI15: isopentadecanoyl-CDPdiacylglycerolsn-glycerol-3-phosphate 3-phosphatidyltransferase | CDP-1,2-diisopentadecanoylglycerol (13-methyl-tetradecanoyl, iso-C15) + Glycerol 3-phosphate → CMP + H+ + Phosphatidylglycerophosphate (13-methyltetradecanoyl, iso-C15) | cytosol | 2.7.8.5 | HGAS_RS07415 | -
ACOAAGPATI16: isohexadecanoyl-1-acylglycerol-3-phosphate O-acyltransferase | 1-isohexadecanoyl-sn-glycerol 3-phosphate (14-methyl-pentadecanoyl, iso-C16) + fa6coa,Iso-C16:0 CoA Isohexadecanoyl-CoA → CoA + H+ + 1,2-diisohexadecanoyl-sn-glycerol 3-phosphate (14-methyl-pentadecanoyl, iso-C16) | cytosol | 2.3.1.51 | HGAS_RS02240 | -
DASYNI16: isohexadecanoyl-phosphatidate cytidylyltransferase | CTP + H+ + 1,2-diisohexadecanoyl-sn-glycerol 3-phosphate (14-methyl-pentadecanoyl, iso-C16) → CDP-1,2-diisohexadecanoylglycerol (14-methyl-pentadecanoyl, iso-C16) + Diphosphate | cytosol | 2.7.7.41 | HGAS_RS06800 | -
PGSAI16: isohexadecanoyl-CDPdiacylglycerolsn-glycerol-3-phosphate 3-phosphatidyltransferase | CDP-1,2-diisohexadecanoylglycerol (14-methyl-pentadecanoyl, iso-C16) + Glycerol 3-phosphate → CMP + H+ + Phosphatidylglycerophosphate (14-methylpentadecanoyl, iso-C16) | cytosol | 2.7.8.5 | HGAS_RS07415 | -
ACOAAGPATI17: isoheptadecanoyl-1-acylglycerol-3-phosphate O-acyltransferase | 1-isoheptadecanoyl-sn-glycerol 3-phosphate (15-methyl-hexadecanoyl, iso-C17) + fa11coa, Iso-C17:0 CoA Isoheptadecanoyl-CoA → CoA + 1,2-diisoheptadecanoyl-sn-glycerol 3-phosphate (15-methyl-hexadecanoyl, iso-C17) | cytosol | 2.3.1.51 | HGAS_RS02240 | -
DASYNI17: isoheptadecanoyl-phosphatidate cytidylyltransferase | CTP + H+ + 1,2-diisoheptadecanoyl-sn-glycerol 3-phosphate (15-methyl-hexadecanoyl, iso-C17) → CDP-1,2-diisoheptadecanoylglycerol (15-methyl-hexadecanoyl, iso-C17) + Diphosphate | cytosol | 2.7.7.41 | HGAS_RS06800 | -
PGSAI17: isoheptadecanoyl-CDPdiacylglycerolsn-glycerol-3-phosphate 3-phosphatidyltransferase | CDP-1,2-diisoheptadecanoylglycerol (15-methyl-hexadecanoyl, iso-C17) + Glycerol 3-phosphate → CMP + H+ + Phosphatidylglycerophosphate (15-methyl-hexadecanoyl, iso-C17) | cytosol | 2.7.8.5 | HGAS_RS07415 | -
AGPAT120: 1-tetradecanoyl-sn-glycerol 3-phosphate O-acyltransferase (n-C12:0) | 1-acyl-sn-glycerol 3-phosphate(2-) + Dodecanoyl-ACP (n-C12:0ACP) → acyl carrier protein + 1,2-didodecanoyl-sn-glycerol 3-phosphate | cytosol | 2.3.1.51 | HGAS_RS02240 | -
STCOATA: stearyl-ACP[acyl-carrier-protein] transferase | CoA + Octadecanoyl-ACP (n-C18:0ACP) ⇌ acyl carrier protein + Stearoyl-CoA (n-C18:0CoA) | cytosol | 2.3.1.180 | - | -
ACOAAGPAT180: stearoyl-1-acylglycerol-3-phosphate O-acyltransferase | 1-octadecanoyl-sn-glycerol 3-phosphate + Stearoyl-CoA (n-C18:0CoA) → CoA + 1,2-dioctadecanoyl-sn-glycerol 3-phosphate | cytosol | 2.3.1.51 | HGAS_RS02240 | -
DASYN180: CDP-diacylglycerol synthetase (n-C18:0) | CTP + H+ + 1,2-dioctadecanoyl-sn-glycerol 3-phosphate → CDP-1,2-dioctadecanoylglycerol + Diphosphate | cytosol | 2.7.7.41 | HGAS_RS06800 | -
PGSA180: Phosphatidylglycerol synthase (n-C18:0) | CDP-1,2-dioctadecanoylglycerol + Glycerol 3-phosphate → CMP + H+ + Phosphatidylglycerophosphate (dioctadecanoyl, n-C18:0) | cytosol | 2.7.8.5 | HGAS_RS07415 | -
PGPP180: phosphatidylglycerol phosphate phosphatase (n-C18:0) | H2O + Phosphatidylglycerophosphate (dioctadecanoyl, n-C18:0) → Phosphatidylglycerol (dioctadecanoyl, n-C18:0) + phosphate | cytosol | 3.1.3.27 | - | -
CLPNS180: stearoyl-cardiolipin synthase | 2 Phosphatidylglycerol (dioctadecanoyl, n-C18:0) ⇌ cardiolipin (tetraoctadecanoyl, n-C18:0) + Glycerol | cytosol | 2.7.8.- | - | -
GLYK: Glycerol Kinase | ATP + Glycerol → ADP + Glycerol 3-phosphate + H+ | cytosol | 2.7.1.30 | HGAS_RS06310 | -
G3PAT180: glycerol-3-phosphate acyltransferase (C18:0) | Glycerol 3-phosphate + Octadecanoyl-ACP (n-C18:0ACP) → 1-octadecanoyl-sn-glycerol 3-phosphate + acyl carrier protein | cytosol | 2.3.1.15 | - | -
AGPAT180: 1-octadecanoyl-sn-glycerol 3-phosphate O-acyltransferase (n-C18:0) | 1-octadecanoyl-sn-glycerol 3-phosphate + Octadecanoyl-ACP (n-C18:0ACP) → acyl carrier protein + 1,2-dioctadecanoyl-sn-glycerol 3-phosphate | cytosol | 2.3.1.51 | HGAS_RS02240 | -
LPLIPAL1A180: Lysophospholipase L1 (2-acylglycerophosphotidate, n-C18:0) | 1-octadecanoyl-sn-glycerol 3-phosphate + H2O → Glycerol 3-phosphate + H+ + octadecanoate (n-C18:0) | cytosol | 3.1.1.5 | HGAS_RS05720 or HGAS_RS06190 | -
G3PCT: glycerol-3-phosphate cytidylyltransferase | CTP + Glycerol 3-phosphate + H+ → CDPglycerol + Diphosphate | cytosol | 2.7.7.39 | - | -
G3PD5: glycerol-3-phosphate dehydrogenase (ubiquinone-8) | Glycerol 3-phosphate + Ubiquinone-8 → Dihydroxyacetone phosphate + Ubiquinol-8 | cytosol | 1.1.99.5 | (HGAS_RS07020 and HGAS_RS07025) or HGAS_RS07015 | -
G3PD6: glycerol-3-phosphate dehydrogenase (menaquinone-8) | Glycerol 3-phosphate + Menaquinone 8 → Dihydroxyacetone phosphate + Menaquinol 8 | cytosol | 1.1.99.5 | HGAS_RS07025 and HGAS_RS07020 | -
G3PD7: glycerol-3-phosphate dehydrogenase (demethylmenaquinone-8) | 2-Demethylmenaquinone 8 + Glycerol 3-phosphate → 2-Demethylmenaquinol 8 + Dihydroxyacetone phosphate | cytosol | 1.1.99.5 | HGAS_RS07025 and HGAS_RS07020 | -
G3PD8: glycerol 3 phosphate dehydrogenase FAD | FAD + Glycerol 3-phosphate → Dihydroxyacetone phosphate + FADH2 | cytosol | 1.1.5.3 | HGAS_RS07020 or HGAS_RS07025 | -
PGSA120: Phosphatidylglycerol synthase (n-C12:0) | CDP-1,2-didodecanoylglycerol + Glycerol 3-phosphate → CMP + H+ + Phosphatidylglycerophosphate (didodecanoyl, n-C12:0) | cytosol | 2.7.8.5 | HGAS_RS07415 | -
PGSA141: Phosphatidylglycerol synthase (n-C14:1) | CDP-1,2-ditetradec-7-enoylglycerol + Glycerol 3-phosphate → CMP + H+ + Phosphatidylglycerophosphate (ditetradec-7-enoyl, n-C14:1) | cytosol | 2.7.8.5 | HGAS_RS07415 | -
PGSA161: Phosphatidylglycerol synthase (n-C16:1) | CDP-1,2-dihexadec-9-enoylglycerol + Glycerol 3-phosphate → CMP + H+ + Phosphatidylglycerophosphate (dihexadec-9-enoyl, n-C16:1) | cytosol | 2.7.8.5 | HGAS_RS07415 | -
PGSA181: Phosphatidylglycerol synthase (n-C18:1) | CDP-1,2-dioctadec-11-enoylglycerol + Glycerol 3-phosphate → CMP + H+ + Phosphatidylglycerophosphate (dioctadec-11-enoyl, n-C18:1) | cytosol | 2.7.8.5 | HGAS_RS07415 | -
PSSA180: Phosphatidylserine syntase (n-C18:0) | CDP-1,2-dioctadecanoylglycerol + L-serine → CMP + H+ + phosphatidylserine (dioctadecanoyl, n-C18:0) | cytosol | 2.7.8.8 | - | -
PSD180: Phosphatidylserine decarboxylase (n-C18:0) | H+ + phosphatidylserine (dioctadecanoyl, n-C18:0) → CO2 + phosphatidylethanolamine (dioctadecanoyl, n-C18:0) | cytosol | 4.1.1.65 | - | -
DASYN120: CDP-diacylglycerol synthetase (n-C12:0) | CTP + H+ + 1,2-didodecanoyl-sn-glycerol 3-phosphate → CDP-1,2-didodecanoylglycerol + Diphosphate | cytosol | 2.7.7.41 | HGAS_RS06800 | -
AGPAT140: 1-tetradecanoyl-sn-glycerol 3-phosphate O-acyltransferase (n-C14:0) | 1-tetradecanoyl-sn-glycerol 3-phosphate + Myristoyl-ACP (n-C14:0ACP) → acyl carrier protein + 1,2-ditetradecanoyl-sn-glycerol 3-phosphate | cytosol | 2.3.1.51 | HGAS_RS02240 or HGAS_RS01025 | -
AGPAT141: 1-tetradec-7-enoyl-sn-glycerol 3-phosphate O-acyltransferase (n-C14:1) | 1-tetradec-7-enoyl-sn-glycerol 3-phosphate + cis-tetradec-7-enoyl-[acyl-carrier protein] (n-C14:1) → acyl carrier protein + 1,2-ditetradec-7-enoyl-sn-glycerol 3-phosphate | cytosol | 2.3.1.51 | HGAS_RS02240 | -
DASYN141: CDP-diacylglycerol synthetase (n-C14:1) | CTP + H+ + 1,2-ditetradec-7-enoyl-sn-glycerol 3-phosphate → CDP-1,2-ditetradec-7-enoylglycerol + Diphosphate | cytosol | 2.7.7.41 | HGAS_RS06800 | -
AGPAT160: 1-hexadecanoyl-sn-glycerol 3-phosphate O-acyltransferase (n-C16:0) | 1-hexadecanoyl-sn-glycerol 3-phosphate + Palmitoyl-ACP (n-C16:0ACP) → acyl carrier protein + 1,2-dihexadecanoyl-sn-glycerol 3-phosphate | cytosol | 2.3.1.51 | HGAS_RS02240 | -
AGPAT161: 1-hexadec-7-enoyl-sn-glycerol 3-phosphate O-acyltransferase (n-C16:1) | 1-hexadec-9-enoyl-sn-glycerol 3-phosphate + cis-hexadec-9-enoyl-[acyl-carrier protein] (n-C16:1) → acyl carrier protein + 1,2-dihexadec-9-enoyl-sn-glycerol 3-phosphate | cytosol | 2.3.1.51 | HGAS_RS02240 | -
DASYN161: CDP-diacylglycerol synthetase (n-C16:1) | CTP + H+ + 1,2-dihexadec-9-enoyl-sn-glycerol 3-phosphate → CDP-1,2-dihexadec-9-enoylglycerol + Diphosphate | cytosol | 2.7.7.41 | HGAS_RS06800 | -
AGPAT181: 1-octadec-7-enoyl-sn-glycerol 3-phosphate O-acyltransferase (n-C18:1) | 1-octadec-11-enoyl-sn-glycerol 3-phosphate + cis-octadec-11-enoyl-[acyl-carrier protein] (n-C18:1) → acyl carrier protein + 1,2-dioctadec-11-enoyl-sn-glycerol 3-phosphate | cytosol | 2.3.1.51 | HGAS_RS02240 or HGAS_RS01025 | -
DASYN181: CDP-diacylglycerol synthetase (n-C18:1) | CTP + H+ + 1,2-dioctadec-11-enoyl-sn-glycerol 3-phosphate → CDP-1,2-dioctadec-11-enoylglycerol + Diphosphate | cytosol | 2.7.7.41 | HGAS_RS06800 | -
GPDDA1: Glycerophosphodiester Phosphodiesterase (Glycerophosphocholine) | sn-Glycero-3-phosphocholine + H2O → Choline + Glycerol 3-phosphate + H+ | cytosol | 3.1.4.2, 3.1.4.46 | HGAS_RS05705 or HGAS_RS03540 or HGAS_RS01540 | -
GPDDA3: Glycerophosphodiester phosphodiesterase (Glycerophosphoserine) | Glycerophosphoserine + H2O → Glycerol 3-phosphate + H+ + L-serine | cytosol | 3.1.4.46 | HGAS_RS03540 or HGAS_RS05705 or HGAS_RS01540 | -
LPLIPAL1A120: Lysophospholipase L1 (2-acylglycerophosphotidate, n-C12:0) | 1-acyl-sn-glycerol 3-phosphate(2-) + H2O → laurate + Glycerol 3-phosphate + H+ | cytosol | 3.1.1.5 | HGAS_RS05720 or HGAS_RS06190 | -
LPLIPAL1A140: Lysophospholipase L1 (2-acylglycerophosphotidate, n-C14:0) | 1-tetradecanoyl-sn-glycerol 3-phosphate + H2O → Glycerol 3-phosphate + H+ + tetradecanoate (n-C14:0) | cytosol | 3.1.1.5 | HGAS_RS05720 or HGAS_RS06190 | -
LPLIPAL1A141: Lysophospholipase L1 (2-acylglycerophosphotidate, n-C14:1) | 1-tetradec-7-enoyl-sn-glycerol 3-phosphate + H2O → Glycerol 3-phosphate + H+ + tetradecenoate (n-C14:1) | cytosol | 3.1.1.5 | HGAS_RS05720 or HGAS_RS06190 | -
LPLIPAL1A160: Lysophospholipase L1 (2-acylglycerophosphotidate, n-C16:0) | 1-hexadecanoyl-sn-glycerol 3-phosphate + H2O → Glycerol 3-phosphate + H+ + Hexadecanoate (n-C16:0) | cytosol | 3.1.1.5 | HGAS_RS05720 or HGAS_RS06190 | -
LPLIPAL1A161: Lysophospholipase L1 (2-acylglycerophosphotidate, n-C16:1) | 1-hexadec-9-enoyl-sn-glycerol 3-phosphate + H2O → Glycerol 3-phosphate + H+ + Hexadecenoate (n-C16:1) | cytosol | 3.1.1.5 | HGAS_RS06190 or HGAS_RS05720 | -
LPLIPAL1A181: Lysophospholipase L1 (2-acylglycerophosphotidate, n-C18:1) | 1-octadec-11-enoyl-sn-glycerol 3-phosphate + H2O → Glycerol 3-phosphate + H+ + octadecenoate (n-C18:1) | cytosol | 3.1.1.5 | HGAS_RS05720 or HGAS_RS06190 | -
LPLIPAL1E120: Lysophospholipase L1 (2-acylglycerophosphoethanolamine, n-C12:0) | 1-Acyl-sn-glycero-3-phosphoethanolamine (n-C12:0) + H2O → laurate + sn-Glycero-3-phosphoethanolamine + H+ | cytosol | 3.1.1.5 | HGAS_RS06190 or HGAS_RS05720 | -
GPDDA2: Glycerophosphodiester phosphodiesterase (Glycerophosphoethanolamine) | sn-Glycero-3-phosphoethanolamine + H2O → Ethanolamine + Glycerol 3-phosphate + H+ | cytosol | 3.1.4.46 | HGAS_RS01540 or HGAS_RS05705 or HGAS_RS03540 | -
LPLIPAL1E140: Lysophospholipase L1 (2-acylglycerophosphoethanolamine, n-C14:0) | 1-Acyl-sn-glycero-3-phosphoethanolamine (n-C14:0) + H2O → sn-Glycero-3-phosphoethanolamine + H+ + tetradecanoate (n-C14:0) | cytosol | 3.1.1.5 | HGAS_RS05720 or HGAS_RS06190 | -
LPLIPAL1E141: Lysophospholipase L1 (2-acylglycerophosphoethanolamine, n-C14:1) | 1-Acyl-sn-glycero-3-phosphoethanolamine (n-C14:1) + H2O → sn-Glycero-3-phosphoethanolamine + H+ + tetradecenoate (n-C14:1) | cytosol | 3.1.1.5 | HGAS_RS05720 or HGAS_RS06190 | -
LPLIPAL1E160: Lysophospholipase L1 (2-acylglycerophosphoethanolamine, n-C16:0) | 1-Acyl-sn-glycero-3-phosphoethanolamine (n-C16:0) + H2O → sn-Glycero-3-phosphoethanolamine + H+ + Hexadecanoate (n-C16:0) | cytosol | 3.1.1.5 | HGAS_RS05720 or HGAS_RS06190 | -
LPLIPAL1E161: Lysophospholipase L1 (2-acylglycerophosphoethanolamine, n-C16:1) | 1-Acyl-sn-glycero-3-phosphoethanolamine (n-C16:1) + H2O → sn-Glycero-3-phosphoethanolamine + H+ + Hexadecenoate (n-C16:1) | cytosol | 3.1.1.5 | HGAS_RS06190 or HGAS_RS05720 | -
LPLIPAL1E180: Lysophospholipase L1 (2-acylglycerophosphoethanolamine, n-C18:0) | 1-Acyl-sn-glycero-3-phosphoethanolamine (n-C18:0) + H2O → sn-Glycero-3-phosphoethanolamine + H+ + octadecanoate (n-C18:0) | cytosol | 3.1.1.5 | HGAS_RS05720 or HGAS_RS06190 | -
LPLIPAL1E181: Lysophospholipase L1 (2-acylglycerophosphoethanolamine, n-C18:1) | 1-Acyl-sn-glycero-3-phosphoethanolamine (n-C18:1) + H2O → sn-Glycero-3-phosphoethanolamine + H+ + octadecenoate (n-C18:1) | cytosol | 3.1.1.5 | HGAS_RS06190 or HGAS_RS05720 | -
LPLIPAL1G120: Lysophospholipase L1 (2-acylglycerophosphoglycerol, n-C12:0) | 1-Acyl-sn-glycero-3-phosphoglycerol (n-C12:0) + H2O → laurate + Glycerophosphoglycerol + H+ | cytosol | 3.1.1.5 | HGAS_RS06190 or HGAS_RS05720 | -
GPDDA4: Glycerophosphodiester phosphodiesterase (Glycerophosphoglycerol) | Glycerophosphoglycerol + H2O → Glycerol 3-phosphate + Glycerol + H+ | cytosol | 3.1.4.46 | HGAS_RS01540 or HGAS_RS05705 or HGAS_RS03540 | -
LPLIPAL1G140: Lysophospholipase L1 (2-acylglycerophosphoglycerol, n-C14:0) | 1-Acyl-sn-glycero-3-phosphoglycerol (n-C14:0) + H2O → Glycerophosphoglycerol + H+ + tetradecanoate (n-C14:0) | cytosol | 3.1.1.5 | HGAS_RS06190 or HGAS_RS05720 | -
LPLIPAL1G141: Lysophospholipase L1 (2-acylglycerophosphoglycerol, n-C14:1) | 1-Acyl-sn-glycero-3-phosphoglycerol (n-C14:1) + H2O → Glycerophosphoglycerol + H+ + tetradecenoate (n-C14:1) | cytosol | 3.1.1.5 | HGAS_RS06190 or HGAS_RS05720 | -
LPLIPAL1G160: Lysophospholipase L1 (2-acylglycerophosphoglycerol, n-C16:0) | 1-Acyl-sn-glycero-3-phosphoglycerol (n-C16:0) + H2O → Glycerophosphoglycerol + H+ + Hexadecanoate (n-C16:0) | cytosol | 3.1.1.5 | HGAS_RS06190 or HGAS_RS05720 | -
LPLIPAL1G161: Lysophospholipase L1 (2-acylglycerophosphoglycerol, n-C16:1) | 1-Acyl-sn-glycero-3-phosphoglycerol (n-C16:1) + H2O → Glycerophosphoglycerol + H+ + Hexadecenoate (n-C16:1) | cytosol | 3.1.1.5 | HGAS_RS06190 or HGAS_RS05720 | -
LPLIPAL1G180: Lysophospholipase L1 (2-acylglycerophosphoglycerol, n-C18:0) | 1-Acyl-sn-glycero-3-phosphoglycerol (n-C18:0) + H2O → Glycerophosphoglycerol + H+ + octadecanoate (n-C18:0) | cytosol | 3.1.1.5 | HGAS_RS06190 or HGAS_RS05720 | -
LPLIPAL1G181: Lysophospholipase L1 (2-acylglycerophosphoglycerol, n-C18:1) | 1-Acyl-sn-glycero-3-phosphoglycerol (n-C18:1) + H2O → Glycerophosphoglycerol + H+ + octadecenoate (n-C18:1) | cytosol | 3.1.1.5 | HGAS_RS06190 or HGAS_RS05720 | -
LPLIPAL2A120: Lysophospholipase L2 (2-acylglycerophosphotidate, n-C12:0) | 2-dodecanoyl-sn-glycerol 3-phosphate + H2O → laurate + Glycerol 3-phosphate + 2 H+ | cytosol | 3.1.1.5 | HGAS_RS05720 or HGAS_RS06190 | -
LPLIPAL2A140: Lysophospholipase L2 (2-acylglycerophosphotidate, n-C14:0) | 2-tetradecanoyl-sn-glycerol 3-phosphate + H2O → Glycerol 3-phosphate + 2 H+ + tetradecanoate (n-C14:0) | cytosol | 3.1.1.5 | HGAS_RS05720 or HGAS_RS06190 | -
LPLIPAL2A141: Lysophospholipase L2 (2-acylglycerophosphotidate, n-C14:1) | 2-tetradec-7-enoyl-sn-glycerol 3-phosphate + H2O → Glycerol 3-phosphate + 2 H+ + tetradecenoate (n-C14:1) | cytosol | 3.1.1.5 | HGAS_RS06190 or HGAS_RS05720 | -
LPLIPAL2A160: Lysophospholipase L2 (2-acylglycerophosphotidate, n-C16:0) | 2-hexadecanoyl-sn-glycerol 3-phosphate + H2O → Glycerol 3-phosphate + 2 H+ + Hexadecanoate (n-C16:0) | cytosol | 3.1.1.5 | HGAS_RS06190 or HGAS_RS05720 | -
LPLIPAL2A161: Lysophospholipase L2 (2-acylglycerophosphotidate, n-C16:1) | 2-hexadec-9-enoyl-sn-glycerol 3-phosphate + H2O → Glycerol 3-phosphate + 2 H+ + Hexadecenoate (n-C16:1) | cytosol | 3.1.1.5 | HGAS_RS05720 or HGAS_RS06190 | -
LPLIPAL2A180: Lysophospholipase L2 (2-acylglycerophosphotidate, n-C18:0) | 2-octadecanoyl-sn-glycerol 3-phosphate + H2O → Glycerol 3-phosphate + 2 H+ + octadecanoate (n-C18:0) | cytosol | 3.1.1.5 | HGAS_RS05720 or HGAS_RS06190 | -
LPLIPAL2A181: Lysophospholipase L2 (2-acylglycerophosphotidate, n-C18:1) | 2-octadec-11-enoyl-sn-glycerol 3-phosphate + H2O → Glycerol 3-phosphate + 2 H+ + octadecenoate (n-C18:1) | cytosol | 3.1.1.5 | HGAS_RS05720 or HGAS_RS06190 | -
LPLIPAL2E120: Lysophospholipase L2 (2-acylglycerophosphoethanolamine, n-C12:0) | 2-Acyl-sn-glycero-3-phosphoethanolamine (n-C12:0) + H2O → laurate + sn-Glycero-3-phosphoethanolamine + H+ | cytosol | 3.1.1.5 | HGAS_RS06190 or HGAS_RS05720 | -
LPLIPAL2E140: Lysophospholipase L2 (2-acylglycerophosphoethanolamine, n-C14:0) | 2-Acyl-sn-glycero-3-phosphoethanolamine (n-C14:0) + H2O → sn-Glycero-3-phosphoethanolamine + H+ + tetradecanoate (n-C14:0) | cytosol | 3.1.1.5 | HGAS_RS05720 or HGAS_RS06190 | -
LPLIPAL2E141: Lysophospholipase L2 (2-acylglycerophosphoethanolamine, n-C14:1) | 2-Acyl-sn-glycero-3-phosphoethanolamine (n-C14:1) + H2O → sn-Glycero-3-phosphoethanolamine + H+ + tetradecenoate (n-C14:1) | cytosol | 3.1.1.5 | HGAS_RS05720 or HGAS_RS06190 | -
LPLIPAL2E160: Lysophospholipase L2 (2-acylglycerophosphoethanolamine, n-C16:0) | 2-Acyl-sn-glycero-3-phosphoethanolamine (n-C16:0) + H2O → sn-Glycero-3-phosphoethanolamine + H+ + Hexadecanoate (n-C16:0) | cytosol | 3.1.1.5 | HGAS_RS05720 or HGAS_RS06190 | -
LPLIPAL2E161: Lysophospholipase L2 (2-acylglycerophosphoethanolamine, n-C16:1) | 2-Acyl-sn-glycero-3-phosphoethanolamine (n-C16:1) + H2O → sn-Glycero-3-phosphoethanolamine + H+ + Hexadecenoate (n-C16:1) | cytosol | 3.1.1.5 | HGAS_RS06190 or HGAS_RS05720 | -
LPLIPAL2E180: Lysophospholipase L2 (2-acylglycerophosphoethanolamine, n-C18:0) | 2-Acyl-sn-glycero-3-phosphoethanolamine (n-C18:0) + H2O → sn-Glycero-3-phosphoethanolamine + H+ + octadecanoate (n-C18:0) | cytosol | 3.1.1.5 | HGAS_RS06190 or HGAS_RS05720 | -
LPLIPAL2E181: Lysophospholipase L2 (2-acylglycerophosphoethanolamine, n-C18:1) | 2-Acyl-sn-glycero-3-phosphoethanolamine (n-C18:1) + H2O → sn-Glycero-3-phosphoethanolamine + H+ + octadecenoate (n-C18:1) | cytosol | 3.1.1.5 | HGAS_RS05720 or HGAS_RS06190 | -
LPLIPAL2G120: Lysophospholipase L2 (2-acylglycerophosphoglycerol, n-C12:0) | 2-Acyl-sn-glycero-3-phosphoglycerol (n-C12:0) + H2O → laurate + Glycerophosphoglycerol + H+ | cytosol | 3.1.1.5 | HGAS_RS05720 or HGAS_RS06190 | -
LPLIPAL2G140: Lysophospholipase L2 (2-acylglycerophosphoglycerol, n-C14:0) | 2-Acyl-sn-glycero-3-phosphoglycerol (n-C14:0) + H2O → Glycerophosphoglycerol + H+ + tetradecanoate (n-C14:0) | cytosol | 3.1.1.5 | HGAS_RS05720 or HGAS_RS06190 | -
LPLIPAL2G141: Lysophospholipase L2 (2-acylglycerophosphoglycerol, n-C14:1) | 2-Acyl-sn-glycero-3-phosphoglycerol (n-C14:1) + H2O → Glycerophosphoglycerol + H+ + tetradecenoate (n-C14:1) | cytosol | 3.1.1.5 | HGAS_RS05720 or HGAS_RS06190 | -
LPLIPAL2G160: Lysophospholipase L2 (2-acylglycerophosphoglycerol, n-C16:0) | 2-Acyl-sn-glycero-3-phosphoglycerol (n-C16:0) + H2O → Glycerophosphoglycerol + H+ + Hexadecanoate (n-C16:0) | cytosol | 3.1.1.5 | HGAS_RS05720 or HGAS_RS06190 | -
LPLIPAL2G161: Lysophospholipase L2 (2-acylglycerophosphoglycerol, n-C16:1) | 2-Acyl-sn-glycero-3-phosphoglycerol (n-C16:1) + H2O → Glycerophosphoglycerol + H+ + Hexadecenoate (n-C16:1) | cytosol | 3.1.1.5 | HGAS_RS05720 or HGAS_RS06190 | -
LPLIPAL2G180: Lysophospholipase L2 (2-acylglycerophosphoglycerol, n-C18:0) | 2-Acyl-sn-glycero-3-phosphoglycerol (n-C18:0) + H2O → Glycerophosphoglycerol + H+ + octadecanoate (n-C18:0) | cytosol | 3.1.1.5 | HGAS_RS06190 or HGAS_RS05720 | -
LPLIPAL2G181: Lysophospholipase L2 (2-acylglycerophosphoglycerol, n-C18:1) | 2-Acyl-sn-glycero-3-phosphoglycerol (n-C18:1) + H2O → Glycerophosphoglycerol + H+ + octadecenoate (n-C18:1) | cytosol | 3.1.1.5 | HGAS_RS05720 or HGAS_RS06190 | -

Genes: HGAS_RS02240, HGAS_RS01025, HGAS_RS06800, HGAS_RS07020, HGAS_RS07025, HGAS_RS07015, HGAS_RS06310, HGAS_RS05705, HGAS_RS03540, HGAS_RS01540, HGAS_RS05720, HGAS_RS06190, HGAS_RS07415